One subsystem of Helicobacter_pylori (ecoevolab/modelajemetabolico2026), a genome-scale metabolic model of Helicobacter pylori: 3 reactions and 3 genes.
The model file names no subsystems; reactions are grouped by the subsystem or pathway that their identifiers have in BiGG, VMH, KEGG or MetaCyc, so a group may be only a fragment of its pathway.

1. ATP:GTP 3'-diphosphotransferase, EC 2.7.6.5
   ATP + GTP => AMP + Guanosine 3'-diphosphate 5'-triphosphate + H+  (cytosol)
   Genes: OW489_RS04390 [WP_267285824_1]
   Rhea 22088, 22089; KEGG R00429; MetaNetX MNXR100457

2. Phosphopantothenate-cysteine ligase
   D-4'-Phosphopantothenate + CTP + L-Cysteine => N-((R)-4-Phosphopantothenoyl)-L-cysteine + CMP + Diphosphate + H+  (cytosol)
   Genes: coaBC [WP_267285839_1]

3. Hydrogen peroxide reductase (thioredoxin), EC 1.11.1.15, 1.11.1.16
   Hydrogen peroxide + Reduced thioredoxin => 2 H2O + Oxidized thioredoxin  (cytosol)
   Genes: OW489_RS01165 [WP_000412946_1]
   MetaNetX MNXR104815

Subsystem: Cofactor and Prosthetic Group Metabolism